MegaModel for ASV00033 from 4 GCFs (ModelSEED/ProjectNotebooks): Glycine and Serine Metabolism
Organism: Bifidobacterium adolescentis ATCC 15703
3 reactions and 3 genes.
The model file names no subsystems; reactions are grouped by the subsystem or pathway that their identifiers have in BiGG, VMH, KEGG or MetaCyc, so a group may be only a fragment of its pathway.

reaction | equation | compartment | EC | gene rule | PMID
Phosphoserine Transaminase | 3-phosphonatooxypyruvate(3-) + L-glutamate => O-Phospho-L-serine + 2-Oxoglutarate | cytosol | 2.6.1.52 | 367928.6.410_2.peg | -
Phosphoserine Phosphatase (L-Serine) | H2O + O-Phospho-L-serine => phosphate + L-serine | cytosol | 3.1.3.3 | 367928.6.591_4.peg | -
Glycine Hydroxymethyltransferase, Reversible | L-serine + 5,6,7,8-Tetrahydrofolate <=> Glycine + H2O + 5,10-Methylenetetrahydrofolate | cytosol | 2.1.2.1 | 367928.6.975.peg | -

Genes: 367928.6.975.peg, 367928.6.410_2.peg, 367928.6.591_4.peg